Gut microbiome atlas model msp_0474: Folate biosynthesis
Organism: Dakarella massiliensis (metagenomic species pangenome msp_0474)
14 reactions.
The model file names no subsystems; reactions are grouped by the subsystem or pathway that their identifiers have in BiGG, VMH, KEGG or MetaCyc, so a group may be only a fragment of its pathway.

1. GTP 7,8-8,9-dihydrolase (rxn00302), EC 3.5.4.16
   H2O + GTP => Formamidopyrimidine nucleoside triphosphate  (cytosol)

2. Formamidopyrimidine nucleoside triphosphate 7,8-8,9-dihydrolase (rxn03419), EC 3.5.4.16
   H2O + Formamidopyrimidine nucleoside triphosphate <=> Formate + H+ + 2,5-Diaminopyrimidine nucleoside triphosphate  (cytosol)

3. GTP 7,8-8,9-dihydrolase (rxn03421), EC 3.5.4.16, 6.-.-.-
   2,5-Diaminopyrimidine nucleoside triphosphate <=> 2,5-Diamino-6-(5'-triphosphoryl-3',4'-trihydroxy-2'-oxopentyl)- amino-4-oxopyrimidine  (cytosol)

4. 2-Amino-4-hydroxy-6-(erythro-1,2,3-trihydroxypropyl) (rxn03174), EC 3.5.4.16
   2,5-Diamino-6-(5'-triphosphoryl-3',4'-trihydroxy-2'-oxopentyl)- amino-4-oxopyrimidine => H2O + 7,8-Dihydroneopterin 3'-triphosphate  (cytosol)

5. 2-Amino-4-hydroxy-6-(erythro-1,2,3-trihydroxypropyl) (rxn02986), EC 4.2.3.12
   7,8-Dihydroneopterin 3'-triphosphate <=> H+ + Triphosphate + 6-Pyruvoyltetrahydropterin  (cytosol)

6. 2-Amino-4-hydroxy-6-(erythro-1,2,3-trihydroxypropyl) (rxn03167), EC 3.1.3.1
   3 H2O + 7,8-Dihydroneopterin 3'-triphosphate => 3 Phosphate + 3 H+ + Dihydroneopterin  (cytosol)

7. 2-Amino-4-hydroxy-6-(D-erythro-1,2,3-trihydroxypropyl)-7,8- (rxn02504), EC 4.1.2.25
   Dihydroneopterin <=> Glycolaldehyde + 6-hydroxymethyl dihydropterin  (cytosol)

8. 2-Amino-4-hydroxy-6-hydroxymethyl-7,8-dihydropteridine:4- (rxn02200), EC 2.5.1.15
   ABEE + 6-hydroxymethyl dihydropterin => H2O + Dihydropteroate  (cytosol)

9. 7,8-dihydropteroate:L-glutamate ligase (ADP-forming) (rxn01603), EC 6.3.2.12, 6.3.2.17
   ATP + L-Glutamate + Dihydropteroate => ADP + Phosphate + H+ + Dihydrofolate  (cytosol)

10. ATP:2-amino-4-hydroxy-6-hydroxymethyl-7,8-dihydropteridine (rxn02503), EC 2.7.6.3
   ATP + 6-hydroxymethyl dihydropterin => AMP + 2-Amino-4-hydroxy-6-hydroxymethyl-7-8-dihydropteridinediphosphate  (cytosol)

11. 2-Amino-4-hydroxy-6-hydroxymethyl-7,8-dihydropteridine- (rxn02201), EC 2.5.1.15
   ABEE + 2-Amino-4-hydroxy-6-hydroxymethyl-7-8-dihydropteridinediphosphate => PPi + Dihydropteroate  (cytosol)

12. Tetrahydrofolate:L-glutamate gamma-ligase (ADP-forming) (rxn00689), EC 6.3.2.17
   ATP + L-Glutamate + Tetrahydrofolate => ADP + Phosphate + H+ + THF-L-glutamate  (cytosol)

13. NADH:6,7-dihydropteridine oxidoreductase (rxn01313), EC 1.5.1.34
   NADH + H+ + Dihydrobiopterin => NAD + Tetrahydrobiopterin  (cytosol)

14. NADPH:6,7-dihydropteridine oxidoreductase (rxn01314), EC 1.5.1.34
   NADPH + H+ + Dihydrobiopterin => NADP + Tetrahydrobiopterin  (cytosol)